One subsystem of Eremothecium_SEED_model (BioSystemsUM/merlinv4_paper), a genome-scale metabolic model of an organism or community that the file does not name: 4 reactions and 9 genes.
The model file names no subsystems; reactions are grouped by the subsystem or pathway that their identifiers have in BiGG, VMH, KEGG or MetaCyc, so a group may be only a fragment of its pathway.

reaction | equation | compartment | EC | gene rule | PMID
ATP:glycerol 3-phosphotransferase | ATP + Glycerol <=> ADP + H+ + Glycerol-3-phosphate | cytosol_0 | 2.7.1.30 | maker_Scaffold_65-augustus-gene-0.293-mRNA-1 | -
Glycerol:NAD+ oxidoreductase | NAD + Glycerol <=> NADH + H+ + D-Glyceraldehyde | cytosol_0 | 1.1.1.-, 1.1.1.1, 1.1.1.21 | maker_Scaffold_1628-augustus-gene-0.11-mRNA-1 | -
D-Glyceraldehyde:NAD+ oxidoreductase | H2O + NAD + D-Glyceraldehyde => NADH + 2 H+ + Glycerate | cytosol_0 | 1.2.1.3 | maker_Scaffold_792-augustus-gene-0.29-mRNA-1 or genemark_Scaffold_1312-abinit-gene-0.9-mRNA-1 or maker_Scaffold_505-augustus-gene-0.85-mRNA-1 or maker_Scaffold_369-snap-gene-0.129-mRNA-1 or maker_Scaffold_920-augustus-gene-0.47-mRNA-1 or maker_Scaffold_609-augustus-gene-0.65-mRNA-1 | -
ATP:glycerone phosphotransferase | ATP + Glycerone <=> ADP + H+ + Glycerone-phosphate | cytosol_0 | 2.7.1.29 | maker_Scaffold_643-augustus-gene-0.61-mRNA-1 | -

Subsystem: Glycerolipid metabolism